Pyrimidine synthesis in Listeria monocytogenes
Subsystem of Listeria_monocytogenes_SLCC_2540 (opencobra/cobratoolbox), a genome-scale metabolic model of Listeria monocytogenes. It holds 25 reactions and 15 genes.

1. carbamoyl-phosphate synthase (glutamine-hydrolysing) (CBPS), EC 6.3.5.5
   H2O + 2 ATP + L-glutamine + Bicarbonate => 2 H+ + phosphate + L-glutamate(1-) + 2 ADP + Carbamoyl phosphate  (cytosol)
   Genes: 879089.6.peg.1917 and 879089.6.peg.1918

2. aspartate carbamoyltransferase (ASPCT), EC 2.1.3.2
   Carbamoyl phosphate + L-aspartate(1-) => H+ + phosphate + N-Carbamoyl-L-aspartate  (cytosol)
   Genes: 879089.6.peg.1920

3. dihydroorotase (DHORTS), EC 3.5.2.3
   H2O + (S)-dihydroorotate <=> H+ + N-Carbamoyl-L-aspartate  (cytosol)
   Genes: 879089.6.peg.1919

4. CTP synthase (glutamine) (CTPS2), EC 6.3.4.2
   H2O + ATP + L-glutamine + UTP => 2 H+ + phosphate + L-glutamate(1-) + ADP + CTP  (cytosol)
   Genes: 879089.6.peg.2597

5. dihydoorotic acid dehydrogenase (quinone8) (DHORD2)
   Ubiquinone-8 + (S)-dihydroorotate => Ubiquinol-8 + Orotate  (cytosol)
   Genes: 879089.6.peg.1916 and 879089.6.peg.1915

6. Orotidine-5'-phosphate pyrophosphate phosphoribosyltransferase (OROTPT)
   5-Phospho-alpha-D-ribose 1-diphosphate + Orotate => Diphosphate + Orotidine 5'-phosphate  (cytosol)
   Genes: 879089.6.peg.1913

7. orotidine-5'-phosphate decarboxylase (OMPDC), EC 4.1.1.23
   H+ + Orotidine 5'-phosphate => CO2 + UMP  (cytosol)
   Genes: 879089.6.peg.1914

8. dihydroorotic acid (menaquinone-8) (DHORD5)
   Menaquinone 8 + (S)-dihydroorotate => Menaquinol 8 + Orotate  (cytosol)
   Genes: 879089.6.peg.1915 and 879089.6.peg.1916

9. Fumarate dependent DHORD (DHORDfum), EC 1.3.98.1
   Fumarate + (S)-dihydroorotate => Succinate + Orotate  (cytosol)

10. (S)-Dihydroorotateoxygen oxidoreductase (DHORDi), EC 1.3.99.11
   O2 + (S)-dihydroorotate => Hydrogen peroxide + Orotate  (cytosol)
   Genes: 879089.6.peg.1916 and 879089.6.peg.1915

11. uridine kinase (ATP:Uridine) (URIK1), EC 2.7.1.213, 2.7.1.48
   ATP + Uridine => H+ + UMP + ADP  (cytosol)
   Genes: 879089.6.peg.1578

12. cytidine kinase (dCTP:Cytidine) (URIK10)
   dCTP + Cytidine => H+ + dCDP + CMP  (cytosol)
   Genes: 879089.6.peg.1578

13. cytidine kinase (dUTP:Cytidine) (URIK11)
   dUTP + Cytidine => H+ + dUDP + CMP  (cytosol)
   Genes: 879089.6.peg.1578

14. cytidine kinase (dATP:Cytidine) (URIK12)
   dATP + Cytidine => H+ + dADP + CMP  (cytosol)
   Genes: 879089.6.peg.1578

15. cytidine kinase (dGTP:Cytidine) (URIK13)
   dGTP + Cytidine => H+ + dGDP + CMP  (cytosol)
   Genes: 879089.6.peg.1578

16. cytidine kinase (dTTP:Cytidine) (URIK14)
   dTTP + Cytidine => H+ + dTDP + CMP  (cytosol)
   Genes: 879089.6.peg.1578

17. uridine kinase (GTP:Uridine) (URIK2), EC 2.7.1.48
   GTP + Uridine => H+ + UMP + GDP  (cytosol)
   Genes: 879089.6.peg.1578

18. Uridine kinase (ITP:Uridine) (URIK3), EC 2.7.1.48
   Uridine + ITP(3-) => H+ + UMP + IDP(3-)  (cytosol)
   Genes: 879089.6.peg.1578

19. uridine kinase (UTP:Uridine) (URIK4)
   UTP + Uridine => H+ + UMP + UDP  (cytosol)
   Genes: 879089.6.peg.1578

20. uridine kinase (dCTP:Uridine) (URIK5)
   dCTP + Uridine => H+ + UMP + dCDP  (cytosol)
   Genes: 879089.6.peg.1578

21. uridine kinase (dUTP:Uridine) (URIK6)
   dUTP + Uridine => H+ + UMP + dUDP  (cytosol)
   Genes: 879089.6.peg.1578

22. uridine kinase (dATP:Uridine) (URIK7)
   dATP + Uridine => H+ + UMP + dADP  (cytosol)
   Genes: 879089.6.peg.1578

23. uridine kinase (dGTP:Uridine) (URIK8)
   dGTP + Uridine => H+ + UMP + dGDP  (cytosol)
   Genes: 879089.6.peg.1578

24. uridine kinase (dTTP:Uridine) (URIK9)
   dTTP + Uridine => H+ + UMP + dTDP  (cytosol)
   Genes: 879089.6.peg.1578

25. yUMP synthetase (YUMPS)
   alpha-D-Ribose 5-phosphate + uracil <=> H2O + Pseudouridine 5-phosphate  (cytosol)
   Genes: (879089.6.peg.2641 and 879089.6.peg.1378) or (879089.6.peg.2376 and 879089.6.peg.1925 and 879089.6.peg.2031)

Genes: 879089.6.peg.1920, 879089.6.peg.1917, 879089.6.peg.1918, 879089.6.peg.2597, 879089.6.peg.1916, 879089.6.peg.1915, 879089.6.peg.1919, 879089.6.peg.1914, 879089.6.peg.1913, 879089.6.peg.1578, 879089.6.peg.2641, 879089.6.peg.1378, 879089.6.peg.2376, 879089.6.peg.1925, 879089.6.peg.2031